Ubiquinone and other terpenoid-quinone biosynthesis in Phocaeicola plebeius DSM 17135
Subsystem of . (ModelSEED/MicrobiomeNotebooks), a genome-scale metabolic model of Phocaeicola plebeius DSM 17135. It holds 7 reactions and 11 genes.
The model file names no subsystems; reactions are grouped by the subsystem or pathway that their identifiers have in BiGG, VMH, KEGG or MetaCyc, so a group may be only a fragment of its pathway.

- S-Adenosyl-L-methionine + 2-Octaprenyl-6-methoxy-1,4-benzoquinone -> S-Adenosyl-homocysteine + H+ + 2-Octaprenyl-3-methyl-6-methoxy-1,4-benzoquinone in the cytosol. rxn03397_c0 (EC 2.1.1.201), encoded by CDLIDF_10335.
- 2-Oxoglutarate + L-Tyrosine <-> L-Glutamate + p-hydroxyphenylpyruvate in the cytosol. L-Tyrosine:2-oxoglutarate aminotransferase (EC 2.6.1.1, 2.6.1.5, 2.6.1.57), encoded by CDLIDF_07995 or CDLIDF_09885 or CDLIDF_15195 or CDLIDF_17570 or CDLIDF_09885 or CDLIDF_16280.
- Chorismate <-> Isochorismate in the cytosol. Chorismate hydroxymutase (EC 5.4.4.2, 5.4.99.6), encoded by CDLIDF_16840 or CDLIDF_16840.
- 2-Oxoglutarate + H+ + Isochorismate -> CO2 + 2-Succinyl-5-enolpyruvyl-6-hydroxy-3-cyclohexene-1-carboxylate in the cytosol. 2-succinyl-5-enolpyruvyl-6-hydroxy-3-cyclohexene-1-carboxylate synthase (EC 2.2.1.9), encoded by CDLIDF_16845.
- SHCHC -> H2O + Succinylbenzoate in the cytosol. (1R,6R)-6-hydroxy-2-succinylcyclohexa-2,4-diene-1-carboxylate hydrolyase (2-succinylbenzoate-forming) (EC 4.2.1.113), encoded by CDLIDF_16855.
- ATP + CoA + Succinylbenzoate -> PPi + AMP + H+ + Succinylbenzoyl-CoA in the cytosol. O-Succinylbenzoate:CoA ligase (AMP-forming) (EC 6.2.1.26), encoded by CDLIDF_16860.
- H+ + Succinylbenzoyl-CoA -> H2O + 1,4-Dihydroxy-2-naphthoyl-CoA in the cytosol. 4-(2-carboxyphenyl)-4-oxobutanoyl-CoA dehydratase (cyclizing) (EC 4.1.3.36), encoded by CDLIDF_16850.

Genes: CDLIDF_10335, CDLIDF_07995, CDLIDF_09885, CDLIDF_15195, CDLIDF_17570, CDLIDF_16280, CDLIDF_16845, CDLIDF_16850, CDLIDF_16860, CDLIDF_16840, CDLIDF_16855